Ruminococcus_gnavus (ChildrenGutMicrobialGEMs): Valine, leucine and isoleucine biosynthesis
Organism: Mediterraneibacter gnavus
9 reactions.

1. 3-Carboxy-3-hydroxy-4-methylpentanoate 3-methyl-2-oxobutanoate-lyase, EC 2.3.3.13
   Acetyl-CoA + H2O + 3-Methyl-2-oxobutanoate → H+ + CoA + 2-Isopropylmalate  (cyrosol)

2. 2-Isopropylmalate hydro-lyase, EC 4.2.1.33
   2-Isopropylmalate ⇌ H2O + 2-Isopropylmaleate  (cyrosol)

3. 3-Isopropylmalate hydro-lyase, EC 4.2.1.33
   3-Isopropylmalate ⇌ H2O + 2-Isopropylmaleate  (cyrosol)

4. 2 3 Dihydroxy 3 methylpentanoate hydro lyase, EC 4.2.1.9
   2,3-Dihydroxy-3-methylvalerate → H2O + 3MOP  (cyrosol)

5. 3-Isopropylmalate:NAD+ oxidoreductase, EC 1.1.1.85
   NAD + 3-Isopropylmalate ⇌ H+ + NADH + 2-isopropyl-3-oxosuccinate  (cyrosol)

6. 2-Oxo-4-methyl-3-carboxypentanoate decarboxylation
   H+ + 2-isopropyl-3-oxosuccinate → CO2 + 4MOP  (cyrosol)
   Genes: unknown gene

7. 2 3 Dihydroxy 3 methylpentanoate NADP oxidoreductase, EC 1.1.1.86
   NADP + 2,3-Dihydroxy-3-methylvalerate ⇌ H+ + NADPH + (R)-3-Hydroxy-3-methyl-2-oxopentanoate  (cyrosol)

8. (S)-2-Aceto-2-hydroxybutanoate:NADP+ oxidoreductase (isomerizing), EC 1.1.1.86
   2-Aceto-2-hydroxybutanoate ⇌ (R)-3-Hydroxy-3-methyl-2-oxopentanoate  (cyrosol)

9. 2 3 Dihydroxy 3 methylbutanoate NADP oxidoreductase, EC 1.1.1.86
   NADP + 2,3-Dihydroxy-isovalerate ⇌ H+ + NADPH + 2-Oxo-3-hydroxyisovalerate  (cyrosol)